Pathway: Biosynthesis of cofactors - Streptococcus agalactiae 09mas018883
KEGG pathway sagm01240
Organism: Streptococcus agalactiae 09mas018883 (Prokaryotes > Bacteria > Bacilli > Streptococcus)
The steps and any description are KEGG's general ones. This genome's genes are matched to them by orthology.
Class: Pathway map

## Riboflavin biosynthesis, plants and bacteria, GTP => riboflavin/FMN/FAD (module M00125, complete in this genome)
1) GTP => 2,5-Diamino-6-(5-phospho-D-ribosylamino)pyrimidin-4(3H)-one. GTP + 4 H2O <=> Formate + 2,5-Diamino-6-(5-phospho-D-ribosylamino)pyrimidin-4(3H)-one + 2 Orthophosphate (R00425, EC 3.5.4.25). Catalysed by 3,4-dihydroxy 2-butanone 4-phosphate synthase / GTP cyclohydrolase II: BSA_8380.
2) 2,5-Diamino-6-(5-phospho-D-ribosylamino)pyrimidin-4(3H)-one => 5-Amino-6-(5'-phosphoribosylamino)uracil. 2,5-Diamino-6-(5-phospho-D-ribosylamino)pyrimidin-4(3H)-one + H2O <=> 5-Amino-6-(5'-phosphoribosylamino)uracil + Ammonia (R03459, EC 3.5.4.26). Catalysed by diaminohydroxyphosphoribosylaminopyrimidine deaminase / 5-amino-6-(5-phosphoribosylamino)uracil reductase: BSA_8360.
3) 5-Amino-6-(5'-phosphoribosylamino)uracil => 5-Amino-6-(5'-phospho-D-ribitylamino)uracil. 5-Amino-6-(5'-phospho-D-ribitylamino)uracil + NADP+ <=> 5-Amino-6-(5'-phosphoribosylamino)uracil + NADPH + H+ (R03458, EC 1.1.1.193). Catalysed by diaminohydroxyphosphoribosylaminopyrimidine deaminase / 5-amino-6-(5-phosphoribosylamino)uracil reductase: BSA_8360.
4) 5-Amino-6-(5'-phospho-D-ribitylamino)uracil => 5-Amino-6-(1-D-ribitylamino)uracil. 5-Amino-6-(5'-phospho-D-ribitylamino)uracil + H2O <=> 5-Amino-6-(1-D-ribitylamino)uracil + Orthophosphate (R07280, EC 3.1.3.104). Catalysed by 5-amino-6-(5-phospho-D-ribitylamino)uracil phosphatase: BSA_4410.
5) New starting compound: D-Ribulose 5-phosphate => L-3,4-Dihydroxybutan-2-one 4-phosphate. D-Ribulose 5-phosphate <=> L-3,4-Dihydroxybutan-2-one 4-phosphate + Formate (R07281, EC 4.1.99.12). Catalysed by 3,4-dihydroxy 2-butanone 4-phosphate synthase / GTP cyclohydrolase II: BSA_8380.
6) 5-Amino-6-(1-D-ribitylamino)uracil + L-3,4-Dihydroxybutan-2-one 4-phosphate => 6,7-Dimethyl-8-(D-ribityl)lumazine. 5-Amino-6-(1-D-ribitylamino)uracil + L-3,4-Dihydroxybutan-2-one 4-phosphate <=> 6,7-Dimethyl-8-(D-ribityl)lumazine + 2 H2O + Orthophosphate (R04457, EC 2.5.1.78). Catalysed by 6,7-dimethyl-8-ribityllumazine synthase: BSA_8390.
7) 6,7-Dimethyl-8-(D-ribityl)lumazine => Riboflavin. 2 6,7-Dimethyl-8-(D-ribityl)lumazine <=> Riboflavin + 5-Amino-6-(1-D-ribitylamino)uracil (R00066, EC 2.5.1.9). Catalysed by riboflavin synthase: BSA_8370.
8) Riboflavin => FMN. ATP + Riboflavin <=> ADP + FMN (R00549, EC 2.7.1.26). Catalysed by riboflavin kinase / FMN adenylyltransferase: BSA_10670.
9) FMN => FAD. ATP + FMN <=> Diphosphate + FAD (R00161, EC 2.7.7.2). Catalysed by riboflavin kinase / FMN adenylyltransferase: BSA_10670.

## Pyrimidine ribonucleotide biosynthesis, UMP => UDP/UTP,CDP/CTP (module M00052, complete in this genome)
1) UMP <=> UDP. ATP + UMP <=> ADP + UDP (R00158, EC 2.7.4.22). Catalysed by uridylate kinase: BSA_15870.
2) UDP <=> UTP. ATP + UDP <=> ADP + UTP (R00156, EC 2.7.4.6). Catalysed by nucleoside-diphosphate kinase: BSA_9870.
3) UTP => CTP. ATP + UTP + Ammonia <=> ADP + Orthophosphate + CTP (R00571, EC 6.3.4.2). Catalysed by CTP synthase: BSA_1590. Alternatively: ATP + UTP + L-Glutamine + H2O <=> ADP + Orthophosphate + CTP + L-Glutamate (R00573, EC 6.3.4.2). Catalysed by CTP synthase: BSA_1590.
4) CTP <=> CDP. ATP + CDP <=> ADP + CTP (R00570, EC 2.7.4.6). Catalysed by nucleoside-diphosphate kinase: BSA_9870.

## Coenzyme A biosynthesis, pantothenate => CoA (module M00120, complete in this genome)
1) Pantothenate => D-4'-Phosphopantothenate. ATP + Pantothenate <=> ADP + D-4'-Phosphopantothenate (R03018, EC 2.7.1.33). Catalysed by type I pantothenate kinase: BSA_10110.
2) D-4'-Phosphopantothenate => (R)-4'-Phosphopantothenoyl-L-cysteine. CTP + D-4'-Phosphopantothenate + L-Cysteine <=> CMP + Diphosphate + (R)-4'-Phosphopantothenoyl-L-cysteine (R04231, EC 6.3.2.5). Catalysed by phosphopantothenate---cysteine ligase (CTP): BSA_11360.
3) (R)-4'-Phosphopantothenoyl-L-cysteine => Pantetheine 4'-phosphate. (R)-4'-Phosphopantothenoyl-L-cysteine <=> Pantetheine 4'-phosphate + CO2 (R03269, EC 4.1.1.36). Catalysed by phosphopantothenoylcysteine decarboxylase: BSA_11370.
4) Pantetheine 4'-phosphate => Dephospho-CoA. ATP + Pantetheine 4'-phosphate <=> Diphosphate + Dephospho-CoA (R03035, EC 2.7.7.3). Catalysed by pantetheine-phosphate adenylyltransferase: BSA_5440.
5) Dephospho-CoA => CoA. ATP + Dephospho-CoA <=> ADP + CoA (R00130, EC 2.7.1.24). Catalysed by dephospho-CoA kinase: BSA_15660.

## Adenine ribonucleotide biosynthesis, IMP => ADP,ATP (module M00049, complete in this genome)
1) IMP => N6-(1,2-Dicarboxyethyl)-AMP. GTP + IMP + L-Aspartate <=> GDP + Orthophosphate + N6-(1,2-Dicarboxyethyl)-AMP (R01135, EC 6.3.4.4). Catalysed by adenylosuccinate synthase: BSA_18890.
2) N6-(1,2-Dicarboxyethyl)-AMP => AMP. N6-(1,2-Dicarboxyethyl)-AMP <=> Fumarate + AMP (R01083, EC 4.3.2.2). Catalysed by adenylosuccinate lyase: BSA_800.
3) AMP => ADP. ATP + AMP <=> 2 ADP (R00127, EC 2.7.4.3). Catalysed by adenylate kinase: BSA_1120.
4) ADP => ATP. ATP + NDP <=> ADP + Nucleoside triphosphate (R00331, EC 2.7.4.6). Catalysed by nucleoside-diphosphate kinase: BSA_9870.

## C1-unit interconversion, prokaryotes (module M00140, complete in this genome)
1) Tetrahydrofolate => 5,10-Methylenetetrahydrofolate. 5,10-Methylenetetrahydrofolate + Glycine + H2O <=> Tetrahydrofolate + L-Serine (R00945, EC 2.1.2.1). Catalysed by glycine hydroxymethyltransferase: BSA_11440.
2) 5,10-Methylenetetrahydrofolate <=> 5,10-Methenyltetrahydrofolate. 5,10-Methylenetetrahydrofolate + NADP+ <=> 5,10-Methenyltetrahydrofolate + NADPH (R01220, EC 1.5.1.5). Catalysed by methylenetetrahydrofolate dehydrogenase (NADP+) / methenyltetrahydrofolate cyclohydrolase: BSA_5820.
3) 5,10-Methenyltetrahydrofolate <=> 10-Formyltetrahydrofolate. 5,10-Methenyltetrahydrofolate + H2O <=> 10-Formyltetrahydrofolate + H+ (R01655, EC 3.5.4.9). Catalysed by methylenetetrahydrofolate dehydrogenase (NADP+) / methenyltetrahydrofolate cyclohydrolase: BSA_5820.
4) 10-Formyltetrahydrofolate => Tetrahydrofolate. Tetrahydrofolate + Formate + ATP <=> ADP + Orthophosphate + 10-Formyltetrahydrofolate (R00943, EC 6.3.4.3). Catalysed by formate--tetrahydrofolate ligase: BSA_11280.

## Tetrahydrofolate biosynthesis, mediated by ribA and trpF, GTP => THF (module M00840, partly present)
1) GTP => 2,5-Diamino-6-(5-phospho-D-ribosylamino)pyrimidin-4(3H)-one. Reaction R00425 (BSA_8380), as in step 1 of module M00125.
2) 2,5-Diamino-6-(5-phospho-D-ribosylamino)pyrimidin-4(3H)-one => Dihydroneopterin phosphate. Reaction R11072. No gene is listed for this step.
3) Dihydroneopterin phosphate => 7,8-Dihydroneopterin. Reaction R04621. No gene is listed for this step.
4) 7,8-Dihydroneopterin => 6-(Hydroxymethyl)-7,8-dihydropterin. 7,8-Dihydroneopterin <=> Glycolaldehyde + 6-(Hydroxymethyl)-7,8-dihydropterin (R03504, EC 4.1.2.25). Catalysed by 7,8-dihydroneopterin aldolase/epimerase/oxygenase: BSA_11830.
5) 6-(Hydroxymethyl)-7,8-dihydropterin => 6-Hydroxymethyl-7,8-dihydropterin diphosphate. ATP + 6-(Hydroxymethyl)-7,8-dihydropterin <=> AMP + 6-Hydroxymethyl-7,8-dihydropterin diphosphate (R03503, EC 2.7.6.3). Catalysed by 2-amino-4-hydroxy-6-hydroxymethyldihydropteridine diphosphokinase: BSA_11820.
6) From the product of step 4: 6-(Hydroxymethyl)-7,8-dihydropterin => Dihydropteroate. 6-(Hydroxymethyl)-7,8-dihydropterin + 4-Aminobenzoate <=> Dihydropteroate + H2O (R03066, EC 2.5.1.15). Catalysed by dihydropteroate synthase: BSA_11840.
7) From the product of step 5: 6-Hydroxymethyl-7,8-dihydropterin diphosphate => Dihydropteroate. 6-Hydroxymethyl-7,8-dihydropterin diphosphate + 4-Aminobenzoate <=> Diphosphate + Dihydropteroate (R03067, EC 2.5.1.15). Catalysed by dihydropteroate synthase: BSA_11840.
8) Dihydropteroate => Dihydrofolate. ATP + Dihydropteroate + L-Glutamate <=> ADP + Orthophosphate + Dihydrofolate (R02237, EC 6.3.2.12, 6.3.2.17). Catalysed by dihydrofolate synthase / folylpolyglutamate synthase: BSA_11860.
9) Dihydrofolate <=> Tetrahydrofolate. Tetrahydrofolate + NAD+ <=> Dihydrofolate + NADH + H+ (R00936, EC 1.5.1.3). Catalysed by dihydrofolate reductase: BSA_13930. Alternatively: Tetrahydrofolate + NADP+ <=> Dihydrofolate + NADPH + H+ (R00939, EC 1.5.1.3). Catalysed by dihydrofolate reductase: BSA_13930.

## De novo pyrimidine biosynthesis, glutamine (+ PRPP) => UMP (module M00051, partly present)
1) L-Glutamine => Carbamoyl phosphate. 2 ATP + L-Glutamine + HCO3- + H2O <=> 2 ADP + Orthophosphate + L-Glutamate + Carbamoyl phosphate (R00575, EC 6.3.5.5). Catalysed by carbamoyl-phosphate synthase large subunit: BSA_11160, BSA_14430; carbamoyl-phosphate synthase small subunit: BSA_11170, BSA_14440.
2) Carbamoyl phosphate => N-Carbamoyl-L-aspartate. Carbamoyl phosphate + L-Aspartate <=> Orthophosphate + N-Carbamoyl-L-aspartate (R01397, EC 2.1.3.2). Catalysed by aspartate carbamoyltransferase catalytic subunit: BSA_11180.
3) N-Carbamoyl-L-aspartate => (S)-Dihydroorotate. (S)-Dihydroorotate + H2O <=> N-Carbamoyl-L-aspartate (R01993, EC 3.5.2.3). Catalysed by dihydroorotase: BSA_11190.
4) (S)-Dihydroorotate => Orotate. (S)-Dihydroorotate + Fumarate <=> Orotate + Succinate (R01867, EC 1.3.98.1). Catalysed by dihydroorotate dehydrogenase (fumarate): BSA_5950.
5) Orotate + 5-Phospho-alpha-D-ribose 1-diphosphate => Orotidine 5'-phosphate. Orotidine 5'-phosphate + Diphosphate <=> Orotate + 5-Phospho-alpha-D-ribose 1-diphosphate (R01870, EC 2.4.2.10). Catalysed by orotate phosphoribosyltransferase: BSA_11200.
6) Orotidine 5'-phosphate => UMP. Orotidine 5'-phosphate <=> UMP + CO2 (R00965, EC 4.1.1.23). Catalysed by orotidine-5'-phosphate decarboxylase: BSA_11210.

## Pimeloyl-ACP biosynthesis, BioC-BioH pathway, malonyl-ACP => pimeloyl-ACP (module M00572, partly present)
1) Malonyl-[acyl-carrier protein] => Malonyl-[acp] methyl ester. Reaction R09543. No gene is listed for this step.
2) Malonyl-[acp] methyl ester => 3-Ketoglutaryl-[acp] methyl ester. Malonyl-[acp] methyl ester + Malonyl-[acyl-carrier protein] <=> 3-Ketoglutaryl-[acp] methyl ester + CO2 + Acyl-carrier protein (R10115, EC 2.3.1.179). Catalysed by 3-oxoacyl-[acyl-carrier-protein] synthase II: BSA_4280.
3) 3-Ketoglutaryl-[acp] methyl ester => 3-Hydroxyglutaryl-[acp] methyl ester. 3-Ketoglutaryl-[acp] methyl ester + NADPH + H+ <=> 3-Hydroxyglutaryl-[acp] methyl ester + NADP+ (R10116, EC 1.1.1.100). Catalysed by 3-oxoacyl-[acyl-carrier protein] reductase: BSA_16140, BSA_4270.
4) 3-Hydroxyglutaryl-[acp] methyl ester => Enoylglutaryl-[acp] methyl ester. 3-Hydroxyglutaryl-[acp] methyl ester <=> Enoylglutaryl-[acp] methyl ester + H2O (R10117, EC 4.2.1.59). Catalysed by 3-hydroxyacyl-[acyl-carrier-protein] dehydratase: BSA_4300, BSA_7530.
5) Enoylglutaryl-[acp] methyl ester => Glutaryl-[acp] methyl ester. Reaction R10118. No gene is listed for this step.
6) Glutaryl-[acp] methyl ester => 3-Ketopimeloyl-[acp] methyl ester. Glutaryl-[acp] methyl ester + Malonyl-[acyl-carrier protein] <=> 3-Ketopimeloyl-[acp] methyl ester + CO2 + Acyl-carrier protein (R10119, EC 2.3.1.179). Catalysed by 3-oxoacyl-[acyl-carrier-protein] synthase II: BSA_4280.
7) 3-Ketopimeloyl-[acp] methyl ester => 3-Hydroxypimeloyl-[acp] methyl ester. 3-Ketopimeloyl-[acp] methyl ester + NADPH + H+ <=> 3-Hydroxypimeloyl-[acp] methyl ester + NADP+ (R10120, EC 1.1.1.100). Catalysed by 3-oxoacyl-[acyl-carrier protein] reductase: BSA_16140, BSA_4270.
8) 3-Hydroxypimeloyl-[acp] methyl ester => Enoylpimeloyl-[acp] methyl ester. 3-Hydroxypimeloyl-[acp] methyl ester <=> Enoylpimeloyl-[acp] methyl ester + H2O (R10121, EC 4.2.1.59). Catalysed by 3-hydroxyacyl-[acyl-carrier-protein] dehydratase: BSA_4300, BSA_7530.
9) Enoylpimeloyl-[acp] methyl ester => Pimeloyl-[acyl-carrier protein] methyl ester. Reaction R10122. No gene is listed for this step.
10) Pimeloyl-[acyl-carrier protein] methyl ester => Pimeloyl-[acyl-carrier protein]. Reaction R09725. No gene is listed for this step.

## Glutathione biosynthesis, glutamate => glutathione (module M00118, partly present)
1) L-Glutamate => gamma-L-Glutamyl-L-cysteine. ATP + L-Glutamate + L-Cysteine <=> ADP + Orthophosphate + gamma-L-Glutamyl-L-cysteine (R00894, EC 6.3.2.2). Catalysed by glutamate---cysteine ligase: BSA_18920.
2) gamma-L-Glutamyl-L-cysteine => Glutathione. ATP + gamma-L-Glutamyl-L-cysteine + Glycine <=> ADP + Orthophosphate + Glutathione (R00497, EC 6.3.2.3). Catalysed by glutamate---cysteine ligase / glutathione synthase: BSA_18920.

## Further reactions
* L-Glutamate => L-Glutamyl-tRNA(Glu). tRNA(Glu) + L-Glutamate + ATP <=> L-Glutamyl-tRNA(Glu) + Diphosphate + AMP (R05578, EC 6.1.1.24). Catalysed by nondiscriminating glutamyl-tRNA synthetase: BSA_1660.
* Adenylyl-[sulfur-carrier protein] => Thiocarboxy-[sulfur-carrier protein]. [Enzyme]-S-sulfanylcysteine + Adenylyl-[sulfur-carrier protein] + Reduced acceptor <=> AMP + Thiocarboxy-[sulfur-carrier protein] + [Enzyme]-cysteine + Acceptor (R07461, EC 2.8.1.4). Catalysed by tRNA uracil 4-sulfurtransferase: BSA_14530.
* 4-Amino-2-methyl-5-(phosphooxymethyl)pyrimidine => 4-Amino-5-hydroxymethyl-2-methylpyrimidine diphosphate. ATP + 4-Amino-2-methyl-5-(phosphooxymethyl)pyrimidine <=> ADP + 4-Amino-5-hydroxymethyl-2-methylpyrimidine diphosphate (R04509, EC 2.7.4.7). Catalysed by hydroxymethylpyrimidine/phosphomethylpyrimidine kinase: BSA_9280.
* 4-Amino-5-hydroxymethyl-2-methylpyrimidine diphosphate + 2-(2-Carboxy-4-methylthiazol-5-yl)ethyl phosphate => Thiamin monophosphate. 4-Amino-5-hydroxymethyl-2-methylpyrimidine diphosphate + 2-(2-Carboxy-4-methylthiazol-5-yl)ethyl phosphate <=> Thiamin monophosphate + Diphosphate + CO2 (R10712, EC 2.5.1.3). Catalysed by thiamine-phosphate pyrophosphorylase: BSA_9300.
* 1,4-Dihydroxy-2-naphthoate + all-trans-Polyprenyl diphosphate => Demethylmenaquinol. all-trans-Polyprenyl diphosphate + 1,4-Dihydroxy-2-naphthoate <=> Demethylmenaquinol + Diphosphate + CO2 (R10757, EC 2.5.1.74). Catalysed by 1,4-dihydroxy-2-naphthoate polyprenyltransferase: BSA_17990.
* Nicotinate D-ribonucleotide => Deamino-NAD+. ATP + Nicotinate D-ribonucleotide <=> Diphosphate + Deamino-NAD+ (R03005, EC 2.7.7.18). Catalysed by nicotinate-nucleotide adenylyltransferase: BSA_17200.
* Deamino-NAD+ => NAD+. ATP + Deamino-NAD+ + Ammonia <=> AMP + Diphosphate + NAD+ (R00189, EC 6.3.1.5). Catalysed by NAD+ synthase: BSA_3720.
* D-Fructose 6-phosphate => D-Mannose 6-phosphate. D-Mannose 6-phosphate <=> D-Fructose 6-phosphate (R00772, EC 5.3.1.8). Catalysed by mannose-6-phosphate isomerase: BSA_17460.
* D-Glucose 1-phosphate => UDP-glucose. UTP + D-Glucose 1-phosphate <=> Diphosphate + UDP-glucose (R00289, EC 2.7.7.9). Catalysed by UTP--glucose-1-phosphate uridylyltransferase: BSA_4860.
* beta-D-Glucuronoside => D-Glucuronate. H2O + beta-D-Glucuronoside <=> D-Glucuronate + Alcohol (R01478, EC 3.2.1.31). Catalysed by beta-glucuronidase: BSA_7880.
* 2-Oxo-3-hydroxy-4-phosphobutanoate <=> O-Phospho-4-hydroxy-L-threonine. O-Phospho-4-hydroxy-L-threonine + 2-Oxoglutarate <=> 2-Oxo-3-hydroxy-4-phosphobutanoate + L-Glutamate (R05085, EC 2.6.1.52). Catalysed by phosphoserine aminotransferase: BSA_16340.
* 2-Dehydropantoate => (R)-Pantoate. (R)-Pantoate + NADP+ <=> 2-Dehydropantoate + NADPH + H+ (R02472, EC 1.1.1.169). Catalysed by 2-dehydropantoate 2-reductase: BSA_14300.
* Thiamine => Thiamin diphosphate. ATP + Thiamine <=> AMP + Thiamin diphosphate (R00619, EC 2.7.6.2). Catalysed by thiamine pyrophosphokinase: BSA_18460.
* Dethiobiotin => Biotin. Dethiobiotin + Sulfur donor + 2 S-Adenosyl-L-methionine + 2 e- + 2 H+ <=> Biotin + 2 L-Methionine + 2 5'-Deoxyadenosine (R01078, EC 2.8.1.6). Catalysed by biotin synthase: BSA_5540.
* L-Valine <=> 3-Methyl-2-oxobutanoic acid. L-Valine + 2-Oxoglutarate <=> 3-Methyl-2-oxobutanoic acid + L-Glutamate (R01214, EC 2.6.1.42). Catalysed by branched-chain amino acid aminotransferase: BSA_12300.
* Dihydrolipoylprotein => Enzyme N6-(dihydrolipoyl)lysine. Dihydrolipoylprotein + Lipoyl-carrier protein E2 <=> Glycine cleavage system H + Enzyme N6-(dihydrolipoyl)lysine (R12432, EC 2.3.1.204). Catalysed by lipoyl-[GcvH]:protein N-lipoyltransferase: BSA_11350.
* Chorismate => 4-Amino-4-deoxychorismate. Chorismate + L-Glutamine <=> 4-Amino-4-deoxychorismate + L-Glutamate (R01716, EC 2.6.1.85). Catalysed by para-aminobenzoate synthetase / 4-amino-4-deoxychorismate lyase: BSA_15990.
* 4-Amino-4-deoxychorismate => 4-Aminobenzoate. 4-Amino-4-deoxychorismate <=> 4-Aminobenzoate + Pyruvate (R05553, EC 4.1.3.38). Catalysed by para-aminobenzoate synthetase / 4-amino-4-deoxychorismate lyase: BSA_15990.
* GTP => 7,8-Dihydroneopterin 3'-triphosphate. GTP + H2O <=> 7,8-Dihydroneopterin 3'-triphosphate + Formate (R00424, EC 3.5.4.16). Catalysed by GTP cyclohydrolase IA: BSA_11850.
* 4-Methyl-5-(2-phosphooxyethyl)thiazole + 4-Amino-5-hydroxymethyl-2-methylpyrimidine diphosphate => Thiamin monophosphate. 4-Amino-5-hydroxymethyl-2-methylpyrimidine diphosphate + 4-Methyl-5-(2-phosphooxyethyl)thiazole <=> Diphosphate + Thiamin monophosphate (R03223, EC 2.5.1.3). Catalysed by thiamine-phosphate pyrophosphorylase: BSA_9300.
* NAD+ => NADP+. ATP + NAD+ <=> ADP + NADP+ (R00104, EC 2.7.1.23). Catalysed by NAD+ kinase: BSA_11630.
* Dihydrofolate <=> Folate. Dihydrofolate + NAD+ <=> Folate + NADH + H+ (R02235, EC 1.5.1.3). Catalysed by dihydrofolate reductase: BSA_13930.
* Folate => Tetrahydrofolate. Tetrahydrofolate + 2 NAD+ <=> Folate + 2 NADH + 2 H+ (R00937, EC 1.5.1.3). Catalysed by dihydrofolate reductase: BSA_13930.
* Tetrahydrofolate <=> THF-L-glutamate. ATP + Tetrahydrofolate + L-Glutamate <=> ADP + Orthophosphate + THF-L-glutamate (R00942, EC 6.3.2.17). Catalysed by dihydrofolate synthase / folylpolyglutamate synthase: BSA_11860.
* Folate => Tetrahydrofolate. Tetrahydrofolate + 2 NADP+ <=> Folate + 2 NADPH + 2 H+ (R00940, EC 1.5.1.3). Catalysed by dihydrofolate reductase: BSA_13930.
* Dihydrofolate <=> Folate. Dihydrofolate + NADP+ <=> Folate + NADPH + H+ (R02236, EC 1.5.1.3). Catalysed by dihydrofolate reductase: BSA_13930.
* Thiamine => 5-(2-Hydroxyethyl)-4-methylthiazole + 4-Amino-5-hydroxymethyl-2-methylpyrimidine. Thiamine + H2O <=> 4-Amino-5-hydroxymethyl-2-methylpyrimidine + 5-(2-Hydroxyethyl)-4-methylthiazole + H+ (R02133, EC 3.5.99.2). Catalysed by thiaminase (transcriptional activator TenA): BSA_9270.
* 4-Amino-5-hydroxymethyl-2-methylpyrimidine => 4-Amino-2-methyl-5-(phosphooxymethyl)pyrimidine. ATP + 4-Amino-5-hydroxymethyl-2-methylpyrimidine <=> ADP + 4-Amino-2-methyl-5-(phosphooxymethyl)pyrimidine (R03471, EC 2.7.1.49). Catalysed by hydroxymethylpyrimidine/phosphomethylpyrimidine kinase: BSA_9280.
* 5-(2-Hydroxyethyl)-4-methylthiazole => 4-Methyl-5-(2-phosphooxyethyl)thiazole. ATP + 5-(2-Hydroxyethyl)-4-methylthiazole <=> ADP + 4-Methyl-5-(2-phosphooxyethyl)thiazole (R04448, EC 2.7.1.50). Catalysed by hydroxyethylthiazole kinase: BSA_9290.
* Enzyme N6-(dihydrolipoyl)lysine <=> Enzyme N6-(lipoyl)lysine. Enzyme N6-(dihydrolipoyl)lysine + NAD+ <=> Enzyme N6-(lipoyl)lysine + NADH + H+ (R07618, EC 1.8.1.4). Catalysed by dihydrolipoyl dehydrogenase: BSA_9690.
* Pyridoxal <=> Pyridoxal phosphate. ATP + Pyridoxal <=> ADP + Pyridoxal phosphate (R00174, EC 2.7.1.35). Catalysed by pyridoxine kinase: BSA_1530.
* L-Methionine => S-Adenosyl-L-methionine. Orthophosphate + Diphosphate + S-Adenosyl-L-methionine <=> ATP + L-Methionine + H2O (R00177, EC 2.5.1.6). Catalysed by S-adenosylmethionine synthetase: BSA_6940, BSA_9190.
* Nicotinate => Nicotinate D-ribonucleotide. Nicotinate D-ribonucleotide + Diphosphate + ADP + Orthophosphate <=> Nicotinate + 5-Phospho-alpha-D-ribose 1-diphosphate + ATP + H2O + H+ (R01724, EC 6.3.4.21). Catalysed by nicotinate phosphoribosyltransferase: BSA_3710.
* Pyridoxine <=> Pyridoxine phosphate. ATP + Pyridoxine <=> ADP + Pyridoxine phosphate (R01909, EC 2.7.1.35). Catalysed by pyridoxine kinase: BSA_1530.
* L-Cysteine => [Enzyme]-S-sulfanylcysteine. [Enzyme]-cysteine + L-Cysteine <=> [Enzyme]-S-sulfanylcysteine + L-Alanine (R07460, EC 2.8.1.7). Catalysed by cysteine desulfurase: BSA_11670, BSA_14540.
* Octanoic acid => [Lipoyl-carrier protein E2]-N6-octanoyl-L-lysine. ATP + Octanoic acid + Lipoyl-carrier protein E2 <=> [Lipoyl-carrier protein E2]-N6-octanoyl-L-lysine + AMP + Diphosphate (R12429, EC 6.3.1.20). Catalysed by lipoate---protein ligase: BSA_11290, BSA_9700.
* 7,8-Dihydrobiopterin => Tetrahydrobiopterin. Tetrahydrobiopterin + NADP+ <=> 7,8-Dihydrobiopterin + NADPH + H+ (R11765, EC 1.5.1.3). Catalysed by dihydrofolate reductase: BSA_13930.
* THF-polyglutamate <=> THF-polyglutamate. ATP + THF-polyglutamate(n) + L-Glutamate <=> ADP + Orthophosphate + THF-polyglutamate(n+1) (R04241, EC 6.3.2.17). Catalysed by dihydrofolate synthase / folylpolyglutamate synthase: BSA_11860.

## Modules complete in this genome
* Riboflavin biosynthesis, plants and bacteria, GTP => riboflavin/FMN/FAD (M00125)
* Adenine ribonucleotide biosynthesis, IMP => ADP,ATP (M00049)
* Pyrimidine ribonucleotide biosynthesis, UMP => UDP/UTP,CDP/CTP (M00052)
* C1-unit interconversion, prokaryotes (M00140)
* Coenzyme A biosynthesis, pantothenate => CoA (M00120)
